ecModel_batch (SysBioChalmers/EnzymeConstrained_humanModels): Formation and hydrolysis of cholesterol esters
Organism: Homo sapiens
132 reactions and 2 genes.

reaction | equation | compartment | EC | gene rule | PMID
(No1) | cholesterol-ester-myrist [lysosome] + H2O [lysosome] + 6.7022e-07 prot_P38571 [extracellular] => cholesterol [lysosome] + H+ [lysosome] + myristic acid [lysosome] | several | - | LIPA | -
(No1) | cholesterol-ester-palm [lysosome] + H2O [lysosome] + 6.7022e-07 prot_P38571 [extracellular] => cholesterol [lysosome] + H+ [lysosome] + palmitate [lysosome] | several | - | LIPA | -
(No1) | cholesterol-ester-palmn [lysosome] + H2O [lysosome] + 6.7022e-07 prot_P38571 [extracellular] => cholesterol [lysosome] + H+ [lysosome] + palmitolate [lysosome] | several | - | LIPA | -
(No1) | cholesterol-ester-stea [lysosome] + H2O [lysosome] + 6.7022e-07 prot_P38571 [extracellular] => cholesterol [lysosome] + H+ [lysosome] + stearate [lysosome] | several | - | LIPA | -
(No1) | cholesterol-ester-ol [lysosome] + H2O [lysosome] + 6.7022e-07 prot_P38571 [extracellular] => cholesterol [lysosome] + H+ [lysosome] + oleate [lysosome] | several | - | LIPA | -
(No1) | cholesterol-ester-cis-vac [lysosome] + H2O [lysosome] + 6.7022e-07 prot_P38571 [extracellular] => cholesterol [lysosome] + cis-vaccenic acid [lysosome] + H+ [lysosome] | several | - | LIPA | -
(No1) | cholesterol-ester-linolen [lysosome] + H2O [lysosome] + 6.7022e-07 prot_P38571 [extracellular] => cholesterol [lysosome] + H+ [lysosome] + linolenate [lysosome] | several | - | LIPA | -
(No1) | cholesterol-ester-6,9,12,15-octa [lysosome] + H2O [lysosome] + 6.7022e-07 prot_P38571 [extracellular] => cholesterol [lysosome] + H+ [lysosome] + stearidonic acid [lysosome] | several | - | LIPA | -
(No1) | cholesterol-ester-8,11,14,17-eico [lysosome] + H2O [lysosome] + 6.7022e-07 prot_P38571 [extracellular] => cholesterol [lysosome] + H+ [lysosome] + omega-3-arachidonic acid [lysosome] | several | - | LIPA | -
(No1) | cholesterol-ester-5,8,11,14,17-eico [lysosome] + H2O [lysosome] + 6.7022e-07 prot_P38571 [extracellular] => cholesterol [lysosome] + EPA [lysosome] + H+ [lysosome] | several | - | LIPA | -
(No1) | cholesterol-ester-7,10,13,16,19-docosa [lysosome] + H2O [lysosome] + 6.7022e-07 prot_P38571 [extracellular] => cholesterol [lysosome] + DPA [lysosome] + H+ [lysosome] | several | - | LIPA | -
(No1) | cholesterol-ester-4,7,10,13,16,19-doco [lysosome] + H2O [lysosome] + 6.7022e-07 prot_P38571 [extracellular] => cholesterol [lysosome] + DHA [lysosome] + H+ [lysosome] | several | - | LIPA | -
(No1) | cholesterol-ester-lin [lysosome] + H2O [lysosome] + 6.7022e-07 prot_P38571 [extracellular] => cholesterol [lysosome] + H+ [lysosome] + linoleate [lysosome] | several | - | LIPA | -
(No1) | cholesterol-ester-gamma-lin [lysosome] + H2O [lysosome] + 6.7022e-07 prot_P38571 [extracellular] => cholesterol [lysosome] + gamma-linolenate [lysosome] + H+ [lysosome] | several | - | LIPA | -
(No1) | cholesterol-ester-dihomo-gamma [lysosome] + H2O [lysosome] + 6.7022e-07 prot_P38571 [extracellular] => cholesterol [lysosome] + dihomo-gamma-linolenate [lysosome] + H+ [lysosome] | several | - | LIPA | -
(No1) | cholesterol-ester-arach [lysosome] + H2O [lysosome] + 6.7022e-07 prot_P38571 [extracellular] => arachidonate [lysosome] + cholesterol [lysosome] + H+ [lysosome] | several | - | LIPA | -
(No1) | cholesterol-ester-7,10,13,16-docosa [lysosome] + H2O [lysosome] + 6.7022e-07 prot_P38571 [extracellular] => adrenic acid [lysosome] + cholesterol [lysosome] + H+ [lysosome] | several | - | LIPA | -
(No1) | cholesterol-ester-4,7,10,13,16-docosa [lysosome] + H2O [lysosome] + 6.7022e-07 prot_P38571 [extracellular] => (4Z,7Z,10Z,13Z,16Z)-DPA [lysosome] + cholesterol [lysosome] + H+ [lysosome] | several | - | LIPA | -
(No1) | cholesterol [endoplasmic reticulum] + lauroyl-CoA [endoplasmic reticulum] + 2.69e-08 prot_P35610 [extracellular] => cholesterol-ester-laur [endoplasmic reticulum] + CoA [endoplasmic reticulum] | several | - | SOAT1 | -
(No1) | cholesterol-ester-laur [endoplasmic reticulum] + H2O [endoplasmic reticulum] + 6.7022e-07 prot_P38571 [extracellular] => cholesterol [endoplasmic reticulum] + H+ [endoplasmic reticulum] + lauric acid [endoplasmic reticulum] | several | - | LIPA | -
(No1) | cholesterol [endoplasmic reticulum] + tridecanoyl-CoA [endoplasmic reticulum] + 2.69e-08 prot_P35610 [extracellular] => cholesterol-ester-tridec [endoplasmic reticulum] + CoA [endoplasmic reticulum] | several | - | SOAT1 | -
(No1) | cholesterol-ester-tridec [endoplasmic reticulum] + H2O [endoplasmic reticulum] + 6.7022e-07 prot_P38571 [extracellular] => cholesterol [endoplasmic reticulum] + H+ [endoplasmic reticulum] + tridecylic acid [endoplasmic reticulum] | several | - | LIPA | -
(No1) | cholesterol [endoplasmic reticulum] + myristoyl-CoA [endoplasmic reticulum] + 2.69e-08 prot_P35610 [extracellular] => cholesterol-ester-myrist [endoplasmic reticulum] + CoA [endoplasmic reticulum] | several | - | SOAT1 | -
(No1) | cholesterol-ester-myrist [endoplasmic reticulum] + H2O [endoplasmic reticulum] + 6.7022e-07 prot_P38571 [extracellular] => cholesterol [endoplasmic reticulum] + H+ [endoplasmic reticulum] + myristic acid [endoplasmic reticulum] | several | - | LIPA | -
(No1) | (9E)-tetradecenoyl-CoA [endoplasmic reticulum] + cholesterol [endoplasmic reticulum] + 2.69e-08 prot_P35610 [extracellular] => cholesterol-ester-9-tetrade [endoplasmic reticulum] + CoA [endoplasmic reticulum] | several | - | SOAT1 | -
(No1) | cholesterol-ester-9-tetrade [endoplasmic reticulum] + H2O [endoplasmic reticulum] + 6.7022e-07 prot_P38571 [extracellular] => (9E)-tetradecenoic acid [endoplasmic reticulum] + cholesterol [endoplasmic reticulum] + H+ [endoplasmic reticulum] | several | - | LIPA | -
(No1) | (7Z)-tetradecenoyl-CoA [endoplasmic reticulum] + cholesterol [endoplasmic reticulum] + 2.69e-08 prot_P35610 [extracellular] => cholesterol-ester-7-tetrade [endoplasmic reticulum] + CoA [endoplasmic reticulum] | several | - | SOAT1 | -
(No1) | cholesterol-ester-7-tetrade [endoplasmic reticulum] + H2O [endoplasmic reticulum] + 6.7022e-07 prot_P38571 [extracellular] => (7Z)-tetradecenoic acid [endoplasmic reticulum] + cholesterol [endoplasmic reticulum] + H+ [endoplasmic reticulum] | several | - | LIPA | -
(No1) | 5-tetradecenoyl-CoA [endoplasmic reticulum] + cholesterol [endoplasmic reticulum] + 2.69e-08 prot_P35610 [extracellular] => cholesterol-ester-5-tetra [endoplasmic reticulum] + CoA [endoplasmic reticulum] | several | - | SOAT1 | -
(No1) | cholesterol-ester-5-tetra [endoplasmic reticulum] + H2O [endoplasmic reticulum] + 6.7022e-07 prot_P38571 [extracellular] => cholesterol [endoplasmic reticulum] + H+ [endoplasmic reticulum] + physeteric acid [endoplasmic reticulum] | several | - | LIPA | -
(No1) | cholesterol [endoplasmic reticulum] + pentadecanoyl-CoA [endoplasmic reticulum] + 2.69e-08 prot_P35610 [extracellular] => cholesterol-ester-penta [endoplasmic reticulum] + CoA [endoplasmic reticulum] | several | - | SOAT1 | -
(No1) | cholesterol-ester-penta [endoplasmic reticulum] + H2O [endoplasmic reticulum] + 6.7022e-07 prot_P38571 [extracellular] => cholesterol [endoplasmic reticulum] + H+ [endoplasmic reticulum] + pentadecylic acid [endoplasmic reticulum] | several | - | LIPA | -
(No1) | cholesterol [endoplasmic reticulum] + palmitoyl-CoA [endoplasmic reticulum] + 2.69e-08 prot_P35610 [extracellular] => cholesterol-ester-palm [endoplasmic reticulum] + CoA [endoplasmic reticulum] | several | - | SOAT1 | -
(No1) | cholesterol-ester-palm [endoplasmic reticulum] + H2O [endoplasmic reticulum] + 6.7022e-07 prot_P38571 [extracellular] => cholesterol [endoplasmic reticulum] + H+ [endoplasmic reticulum] + palmitate [endoplasmic reticulum] | several | - | LIPA | -
(No1) | 7-hexadecenoyl-CoA [endoplasmic reticulum] + cholesterol [endoplasmic reticulum] + 2.69e-08 prot_P35610 [extracellular] => cholesterol-ester-7-hexa [endoplasmic reticulum] + CoA [endoplasmic reticulum] | several | - | SOAT1 | -
(No1) | cholesterol-ester-7-hexa [endoplasmic reticulum] + H2O [endoplasmic reticulum] + 6.7022e-07 prot_P38571 [extracellular] => 7-palmitoleic acid [endoplasmic reticulum] + cholesterol [endoplasmic reticulum] + H+ [endoplasmic reticulum] | several | - | LIPA | -
(No1) | cholesterol [endoplasmic reticulum] + palmitoleoyl-CoA [endoplasmic reticulum] + 2.69e-08 prot_P35610 [extracellular] => cholesterol-ester-palmn [endoplasmic reticulum] + CoA [endoplasmic reticulum] | several | - | SOAT1 | -
(No1) | cholesterol-ester-palmn [endoplasmic reticulum] + H2O [endoplasmic reticulum] + 6.7022e-07 prot_P38571 [extracellular] => cholesterol [endoplasmic reticulum] + H+ [endoplasmic reticulum] + palmitolate [endoplasmic reticulum] | several | - | LIPA | -
(No1) | cholesterol [endoplasmic reticulum] + heptadecanoyl-CoA [endoplasmic reticulum] + 2.69e-08 prot_P35610 [extracellular] => cholesterol-ester-hepta [endoplasmic reticulum] + CoA [endoplasmic reticulum] | several | - | SOAT1 | -
(No1) | cholesterol-ester-hepta [endoplasmic reticulum] + H2O [endoplasmic reticulum] + 6.7022e-07 prot_P38571 [extracellular] => cholesterol [endoplasmic reticulum] + H+ [endoplasmic reticulum] + margaric acid [endoplasmic reticulum] | several | - | LIPA | -
(No1) | (10Z)-heptadecenoyl-CoA [endoplasmic reticulum] + cholesterol [endoplasmic reticulum] + 2.69e-08 prot_P35610 [extracellular] => cholesterol-ester-10-hepta [endoplasmic reticulum] + CoA [endoplasmic reticulum] | several | - | SOAT1 | -
(No1) | cholesterol-ester-10-hepta [endoplasmic reticulum] + H2O [endoplasmic reticulum] + 6.7022e-07 prot_P38571 [extracellular] => (10Z)-heptadecenoic acid [endoplasmic reticulum] + cholesterol [endoplasmic reticulum] + H+ [endoplasmic reticulum] | several | - | LIPA | -
(No1) | 9-heptadecenoyl-CoA [endoplasmic reticulum] + cholesterol [endoplasmic reticulum] + 2.69e-08 prot_P35610 [extracellular] => cholesterol-ester-9-heptade [endoplasmic reticulum] + CoA [endoplasmic reticulum] | several | - | SOAT1 | -
(No1) | cholesterol-ester-9-heptade [endoplasmic reticulum] + H2O [endoplasmic reticulum] + 6.7022e-07 prot_P38571 [extracellular] => 9-heptadecylenic acid [endoplasmic reticulum] + cholesterol [endoplasmic reticulum] + H+ [endoplasmic reticulum] | several | - | LIPA | -
(No1) | cholesterol [endoplasmic reticulum] + stearoyl-CoA [endoplasmic reticulum] + 2.69e-08 prot_P35610 [extracellular] => cholesterol-ester-stea [endoplasmic reticulum] + CoA [endoplasmic reticulum] | several | - | SOAT1 | -
(No1) | cholesterol-ester-stea [endoplasmic reticulum] + H2O [endoplasmic reticulum] + 6.7022e-07 prot_P38571 [extracellular] => cholesterol [endoplasmic reticulum] + H+ [endoplasmic reticulum] + stearate [endoplasmic reticulum] | several | - | LIPA | -
(No1) | (13Z)-octadecenoyl-CoA [endoplasmic reticulum] + cholesterol [endoplasmic reticulum] + 2.69e-08 prot_P35610 [extracellular] => cholesterol-ester-13-octade [endoplasmic reticulum] + CoA [endoplasmic reticulum] | several | - | SOAT1 | -
(No1) | cholesterol-ester-13-octade [endoplasmic reticulum] + H2O [endoplasmic reticulum] + 6.7022e-07 prot_P38571 [extracellular] => (13Z)-octadecenoic acid [endoplasmic reticulum] + cholesterol [endoplasmic reticulum] + H+ [endoplasmic reticulum] | several | - | LIPA | -
(No1) | cholesterol [endoplasmic reticulum] + cis-vaccenoyl-CoA [endoplasmic reticulum] + 2.69e-08 prot_P35610 [extracellular] => cholesterol-ester-cis-vac [endoplasmic reticulum] + CoA [endoplasmic reticulum] | several | - | SOAT1 | -
(No1) | cholesterol-ester-cis-vac [endoplasmic reticulum] + H2O [endoplasmic reticulum] + 6.7022e-07 prot_P38571 [extracellular] => cholesterol [endoplasmic reticulum] + cis-vaccenic acid [endoplasmic reticulum] + H+ [endoplasmic reticulum] | several | - | LIPA | -
(No1) | cholesterol [endoplasmic reticulum] + oleoyl-CoA [endoplasmic reticulum] + 2.69e-08 prot_P35610 [extracellular] => cholesterol-ester-ol [endoplasmic reticulum] + CoA [endoplasmic reticulum] | several | - | SOAT1 | -
(No1) | cholesterol-ester-ol [endoplasmic reticulum] + H2O [endoplasmic reticulum] + 6.7022e-07 prot_P38571 [extracellular] => cholesterol [endoplasmic reticulum] + H+ [endoplasmic reticulum] + oleate [endoplasmic reticulum] | several | - | LIPA | -
(No1) | (9E)-octadecenoyl-CoA [endoplasmic reticulum] + cholesterol [endoplasmic reticulum] + 2.69e-08 prot_P35610 [extracellular] => cholesterol-ester-9-octa [endoplasmic reticulum] + CoA [endoplasmic reticulum] | several | - | SOAT1 | -
(No1) | cholesterol-ester-9-octa [endoplasmic reticulum] + H2O [endoplasmic reticulum] + 6.7022e-07 prot_P38571 [extracellular] => cholesterol [endoplasmic reticulum] + elaidate [endoplasmic reticulum] + H+ [endoplasmic reticulum] | several | - | LIPA | -
(No1) | (7Z)-octadecenoyl-CoA [endoplasmic reticulum] + cholesterol [endoplasmic reticulum] + 2.69e-08 prot_P35610 [extracellular] => cholesterol-ester-7-octade [endoplasmic reticulum] + CoA [endoplasmic reticulum] | several | - | SOAT1 | -
(No1) | (6Z,9Z)-octadecadienoyl-CoA [endoplasmic reticulum] + cholesterol [endoplasmic reticulum] + 2.69e-08 prot_P35610 [extracellular] => cholesterol-ester-6,9-octa [endoplasmic reticulum] + CoA [endoplasmic reticulum] | several | - | SOAT1 | -
(No1) | cholesterol-ester-6,9-octa [endoplasmic reticulum] + H2O [endoplasmic reticulum] + 6.7022e-07 prot_P38571 [extracellular] => (6Z,9Z)-octadecadienoic acid [endoplasmic reticulum] + cholesterol [endoplasmic reticulum] + H+ [endoplasmic reticulum] | several | - | LIPA | -
(No1) | cholesterol [endoplasmic reticulum] + nonadecanoyl-CoA [endoplasmic reticulum] + 2.69e-08 prot_P35610 [extracellular] => cholesterol-ester-nanode [endoplasmic reticulum] + CoA [endoplasmic reticulum] | several | - | SOAT1 | -
(No1) | cholesterol-ester-nanode [endoplasmic reticulum] + H2O [endoplasmic reticulum] + 6.7022e-07 prot_P38571 [extracellular] => cholesterol [endoplasmic reticulum] + H+ [endoplasmic reticulum] + nonadecylic acid [endoplasmic reticulum] | several | - | LIPA | -
(No1) | cholesterol [endoplasmic reticulum] + eicosanoyl-CoA [endoplasmic reticulum] + 2.69e-08 prot_P35610 [extracellular] => cholesterol-ester-eico [endoplasmic reticulum] + CoA [endoplasmic reticulum] | several | - | SOAT1 | -
(No1) | cholesterol-ester-eico [endoplasmic reticulum] + H2O [endoplasmic reticulum] + 6.7022e-07 prot_P38571 [extracellular] => cholesterol [endoplasmic reticulum] + eicosanoate [endoplasmic reticulum] + H+ [endoplasmic reticulum] | several | - | LIPA | -
(No1) | (13Z)-eicosenoyl-CoA [endoplasmic reticulum] + cholesterol [endoplasmic reticulum] + 2.69e-08 prot_P35610 [extracellular] => cholesterol-ester-13-eicose [endoplasmic reticulum] + CoA [endoplasmic reticulum] | several | - | SOAT1 | -
(No1) | cholesterol-ester-13-eicose [endoplasmic reticulum] + H2O [endoplasmic reticulum] + 6.7022e-07 prot_P38571 [extracellular] => (13Z)-eicosenoic acid [endoplasmic reticulum] + cholesterol [endoplasmic reticulum] + H+ [endoplasmic reticulum] | several | - | LIPA | -
(No1) | (11Z)-eicosenoyl-CoA [endoplasmic reticulum] + cholesterol [endoplasmic reticulum] + 2.69e-08 prot_P35610 [extracellular] => cholesterol-ester-11-eico [endoplasmic reticulum] + CoA [endoplasmic reticulum] | several | - | SOAT1 | -
(No1) | cholesterol-ester-11-eico [endoplasmic reticulum] + H2O [endoplasmic reticulum] + 6.7022e-07 prot_P38571 [extracellular] => cholesterol [endoplasmic reticulum] + cis-gondoic acid [endoplasmic reticulum] + H+ [endoplasmic reticulum] | several | - | LIPA | -
(No1) | 9-eicosenoyl-CoA [endoplasmic reticulum] + cholesterol [endoplasmic reticulum] + 2.69e-08 prot_P35610 [extracellular] => cholesterol-ester-9-eicose [endoplasmic reticulum] + CoA [endoplasmic reticulum] | several | - | SOAT1 | -
(No1) | cholesterol-ester-9-eicose [endoplasmic reticulum] + H2O [endoplasmic reticulum] + 6.7022e-07 prot_P38571 [extracellular] => 9-eicosenoic acid [endoplasmic reticulum] + cholesterol [endoplasmic reticulum] + H+ [endoplasmic reticulum] | several | - | LIPA | -
(No1) | (8Z,11Z)-eicosadienoyl-CoA [endoplasmic reticulum] + cholesterol [endoplasmic reticulum] + 2.69e-08 prot_P35610 [extracellular] => cholesterol-ester-8,11-eico [endoplasmic reticulum] + CoA [endoplasmic reticulum] | several | - | SOAT1 | -
(No1) | cholesterol-ester-8,11-eico [endoplasmic reticulum] + H2O [endoplasmic reticulum] + 6.7022e-07 prot_P38571 [extracellular] => 8,11-eicosadienoic acid [endoplasmic reticulum] + cholesterol [endoplasmic reticulum] + H+ [endoplasmic reticulum] | several | - | LIPA | -
(No1) | (5Z,8Z,11Z)-eicosatrienoyl-CoA [endoplasmic reticulum] + cholesterol [endoplasmic reticulum] + 2.69e-08 prot_P35610 [extracellular] => cholesterol-ester-5,8,11-eico [endoplasmic reticulum] + CoA [endoplasmic reticulum] | several | - | SOAT1 | -
(No1) | cholesterol-ester-5,8,11-eico [endoplasmic reticulum] + H2O [endoplasmic reticulum] + 6.7022e-07 prot_P38571 [extracellular] => cholesterol [endoplasmic reticulum] + H+ [endoplasmic reticulum] + mead acid [endoplasmic reticulum] | several | - | LIPA | -
(No1) | cholesterol [endoplasmic reticulum] + heneicosanoyl-CoA [endoplasmic reticulum] + 2.69e-08 prot_P35610 [extracellular] => cholesterol-ester-heneico [endoplasmic reticulum] + CoA [endoplasmic reticulum] | several | - | SOAT1 | -
(No1) | cholesterol-ester-heneico [endoplasmic reticulum] + H2O [endoplasmic reticulum] + 6.7022e-07 prot_P38571 [extracellular] => cholesterol [endoplasmic reticulum] + H+ [endoplasmic reticulum] + henicosanoic acid [endoplasmic reticulum] | several | - | LIPA | -
(No1) | cholesterol [endoplasmic reticulum] + docosanoyl-CoA [endoplasmic reticulum] + 2.69e-08 prot_P35610 [extracellular] => cholesterol-ester-docosa [endoplasmic reticulum] + CoA [endoplasmic reticulum] | several | - | SOAT1 | -
(No1) | cholesterol-ester-docosa [endoplasmic reticulum] + H2O [endoplasmic reticulum] + 6.7022e-07 prot_P38571 [extracellular] => behenic acid [endoplasmic reticulum] + cholesterol [endoplasmic reticulum] + H+ [endoplasmic reticulum] | several | - | LIPA | -
(No1) | (13Z)-docosenoyl-CoA [endoplasmic reticulum] + cholesterol [endoplasmic reticulum] + 2.69e-08 prot_P35610 [extracellular] => cholesterol-ester-13-docose [endoplasmic reticulum] + CoA [endoplasmic reticulum] | several | - | SOAT1 | -
(No1) | cholesterol-ester-13-docose [endoplasmic reticulum] + H2O [endoplasmic reticulum] + 6.7022e-07 prot_P38571 [extracellular] => cholesterol [endoplasmic reticulum] + cis-erucic acid [endoplasmic reticulum] + H+ [endoplasmic reticulum] | several | - | LIPA | -
(No1) | (11Z)-docosenoyl-CoA [endoplasmic reticulum] + cholesterol [endoplasmic reticulum] + 2.69e-08 prot_P35610 [extracellular] => cholesterol-ester-11-docose [endoplasmic reticulum] + CoA [endoplasmic reticulum] | several | - | SOAT1 | -
(No1) | cholesterol-ester-11-docose [endoplasmic reticulum] + H2O [endoplasmic reticulum] + 6.7022e-07 prot_P38571 [extracellular] => cholesterol [endoplasmic reticulum] + cis-cetoleic acid [endoplasmic reticulum] + H+ [endoplasmic reticulum] | several | - | LIPA | -
(No1) | cholesterol [endoplasmic reticulum] + tricosanoyl-CoA [endoplasmic reticulum] + 2.69e-08 prot_P35610 [extracellular] => cholesterol-ester-trico [endoplasmic reticulum] + CoA [endoplasmic reticulum] | several | - | SOAT1 | -
(No1) | cholesterol-ester-trico [endoplasmic reticulum] + H2O [endoplasmic reticulum] + 6.7022e-07 prot_P38571 [extracellular] => cholesterol [endoplasmic reticulum] + H+ [endoplasmic reticulum] + tricosanoic acid [endoplasmic reticulum] | several | - | LIPA | -
(No1) | cholesterol [endoplasmic reticulum] + tetracosanoyl-CoA [endoplasmic reticulum] + 2.69e-08 prot_P35610 [extracellular] => cholesterol-ester-tetraco [endoplasmic reticulum] + CoA [endoplasmic reticulum] | several | - | SOAT1 | -
(No1) | cholesterol-ester-tetraco [endoplasmic reticulum] + H2O [endoplasmic reticulum] + 6.7022e-07 prot_P38571 [extracellular] => cholesterol [endoplasmic reticulum] + H+ [endoplasmic reticulum] + lignocerate [endoplasmic reticulum] | several | - | LIPA | -
(No1) | (15Z)-tetracosenoyl-CoA [endoplasmic reticulum] + cholesterol [endoplasmic reticulum] + 2.69e-08 prot_P35610 [extracellular] => cholesterol-ester-15-tetra [endoplasmic reticulum] + CoA [endoplasmic reticulum] | several | - | SOAT1 | -
(No1) | cholesterol-ester-15-tetra [endoplasmic reticulum] + H2O [endoplasmic reticulum] + 6.7022e-07 prot_P38571 [extracellular] => cholesterol [endoplasmic reticulum] + H+ [endoplasmic reticulum] + nervonic acid [endoplasmic reticulum] | several | - | LIPA | -
(No1) | cholesterol [endoplasmic reticulum] + hexacosanoyl-CoA [endoplasmic reticulum] + 2.69e-08 prot_P35610 [extracellular] => cholesterol-ester-hexacosa [endoplasmic reticulum] + CoA [endoplasmic reticulum] | several | - | SOAT1 | -
(No1) | cholesterol-ester-hexacosa [endoplasmic reticulum] + H2O [endoplasmic reticulum] + 6.7022e-07 prot_P38571 [extracellular] => cerotic acid [endoplasmic reticulum] + cholesterol [endoplasmic reticulum] + H+ [endoplasmic reticulum] | several | - | LIPA | -
(No1) | cholesterol [endoplasmic reticulum] + hexacosenoyl-CoA [endoplasmic reticulum] + 2.69e-08 prot_P35610 [extracellular] => cholesterol-ester-hexecose [endoplasmic reticulum] + CoA [endoplasmic reticulum] | several | - | SOAT1 | -
(No1) | cholesterol-ester-hexecose [endoplasmic reticulum] + H2O [endoplasmic reticulum] + 6.7022e-07 prot_P38571 [extracellular] => cholesterol [endoplasmic reticulum] + H+ [endoplasmic reticulum] + ximenic acid [endoplasmic reticulum] | several | - | LIPA | -
(No1) | cholesterol [endoplasmic reticulum] + linolenoyl-CoA [endoplasmic reticulum] + 2.69e-08 prot_P35610 [extracellular] => cholesterol-ester-linolen [endoplasmic reticulum] + CoA [endoplasmic reticulum] | several | - | SOAT1 | -
(No1) | cholesterol-ester-linolen [endoplasmic reticulum] + H2O [endoplasmic reticulum] + 6.7022e-07 prot_P38571 [extracellular] => cholesterol [endoplasmic reticulum] + H+ [endoplasmic reticulum] + linolenate [endoplasmic reticulum] | several | - | LIPA | -
(No1) | (6Z,9Z,12Z,15Z)-octadecatetraenoyl-CoA [endoplasmic reticulum] + cholesterol [endoplasmic reticulum] + 2.69e-08 prot_P35610 [extracellular] => cholesterol-ester-6,9,12,15-octa [endoplasmic reticulum] + CoA [endoplasmic reticulum] | several | - | SOAT1 | -
(No1) | cholesterol-ester-6,9,12,15-octa [endoplasmic reticulum] + H2O [endoplasmic reticulum] + 6.7022e-07 prot_P38571 [extracellular] => cholesterol [endoplasmic reticulum] + H+ [endoplasmic reticulum] + stearidonic acid [endoplasmic reticulum] | several | - | LIPA | -
(No1) | (8Z,11Z,14Z,17Z)-eicosatetraenoyl-CoA [endoplasmic reticulum] + cholesterol [endoplasmic reticulum] + 2.69e-08 prot_P35610 [extracellular] => cholesterol-ester-8,11,14,17-eico [endoplasmic reticulum] + CoA [endoplasmic reticulum] | several | - | SOAT1 | -
(No1) | cholesterol-ester-8,11,14,17-eico [endoplasmic reticulum] + H2O [endoplasmic reticulum] + 6.7022e-07 prot_P38571 [extracellular] => cholesterol [endoplasmic reticulum] + H+ [endoplasmic reticulum] + omega-3-arachidonic acid [endoplasmic reticulum] | several | - | LIPA | -
(No1) | (5Z,8Z,11Z,14Z,17Z)-eicosapentaenoyl-CoA [endoplasmic reticulum] + cholesterol [endoplasmic reticulum] + 2.69e-08 prot_P35610 [extracellular] => cholesterol-ester-5,8,11,14,17-eico [endoplasmic reticulum] + CoA [endoplasmic reticulum] | several | - | SOAT1 | -
(No1) | cholesterol-ester-5,8,11,14,17-eico [endoplasmic reticulum] + H2O [endoplasmic reticulum] + 6.7022e-07 prot_P38571 [extracellular] => cholesterol [endoplasmic reticulum] + EPA [endoplasmic reticulum] + H+ [endoplasmic reticulum] | several | - | LIPA | -
(No1) | (7Z,10Z,13Z,16Z,19Z)-docosapentaenoyl-CoA [endoplasmic reticulum] + cholesterol [endoplasmic reticulum] + 2.69e-08 prot_P35610 [extracellular] => cholesterol-ester-7,10,13,16,19-docosa [endoplasmic reticulum] + CoA [endoplasmic reticulum] | several | - | SOAT1 | -
(No1) | cholesterol-ester-7,10,13,16,19-docosa [endoplasmic reticulum] + H2O [endoplasmic reticulum] + 6.7022e-07 prot_P38571 [extracellular] => cholesterol [endoplasmic reticulum] + DPA [endoplasmic reticulum] + H+ [endoplasmic reticulum] | several | - | LIPA | -
(No1) | (9Z,12Z,15Z,18Z,21Z)-tetracosapentaenoyl-CoA [endoplasmic reticulum] + cholesterol [endoplasmic reticulum] + 2.69e-08 prot_P35610 [extracellular] => cholesterol-ester-9,12,15,18,21-tetra [endoplasmic reticulum] + CoA [endoplasmic reticulum] | several | - | SOAT1 | -
(No1) | cholesterol-ester-9,12,15,18,21-tetra [endoplasmic reticulum] + H2O [endoplasmic reticulum] + 6.7022e-07 prot_P38571 [extracellular] => (9Z,12Z,15Z,18Z,21Z)-TPA [endoplasmic reticulum] + cholesterol [endoplasmic reticulum] + H+ [endoplasmic reticulum] | several | - | LIPA | -
(No1) | (6Z,9Z,12Z,15Z,18Z,21Z)-tetracosahexaenoyl-CoA [endoplasmic reticulum] + cholesterol [endoplasmic reticulum] + 2.69e-08 prot_P35610 [extracellular] => cholesterol-ester-6,9,12,15,18,21-tetra [endoplasmic reticulum] + CoA [endoplasmic reticulum] | several | - | SOAT1 | -
(No1) | cholesterol-ester-6,9,12,15,18,21-tetra [endoplasmic reticulum] + H2O [endoplasmic reticulum] + 6.7022e-07 prot_P38571 [extracellular] => (6Z,9Z,12Z,15Z,18Z,21Z)-THA [endoplasmic reticulum] + cholesterol [endoplasmic reticulum] + H+ [endoplasmic reticulum] | several | - | LIPA | -
(No1) | (4Z,7Z,10Z,13Z,16Z,19Z)-docosahexaenoyl-CoA [endoplasmic reticulum] + cholesterol [endoplasmic reticulum] + 2.69e-08 prot_P35610 [extracellular] => cholesterol-ester-4,7,10,13,16,19-doco [endoplasmic reticulum] + CoA [endoplasmic reticulum] | several | - | SOAT1 | -
(No1) | cholesterol-ester-4,7,10,13,16,19-doco [endoplasmic reticulum] + H2O [endoplasmic reticulum] + 6.7022e-07 prot_P38571 [extracellular] => cholesterol [endoplasmic reticulum] + DHA [endoplasmic reticulum] + H+ [endoplasmic reticulum] | several | - | LIPA | -
(No1) | (11Z,14Z,17Z)-eicosatrienoyl-CoA [endoplasmic reticulum] + cholesterol [endoplasmic reticulum] + 2.69e-08 prot_P35610 [extracellular] => cholesterol-ester-11,14,17-eico [endoplasmic reticulum] + CoA [endoplasmic reticulum] | several | - | SOAT1 | -
(No1) | cholesterol-ester-11,14,17-eico [endoplasmic reticulum] + H2O [endoplasmic reticulum] + 6.7022e-07 prot_P38571 [extracellular] => (11Z,14Z,17Z)-eicosatrienoic acid [endoplasmic reticulum] + cholesterol [endoplasmic reticulum] + H+ [endoplasmic reticulum] | several | - | LIPA | -
(No1) | 13,16,19-docosatrienoyl-CoA [endoplasmic reticulum] + cholesterol [endoplasmic reticulum] + 2.69e-08 prot_P35610 [extracellular] => cholesterol-ester-13,16,19-doco [endoplasmic reticulum] + CoA [endoplasmic reticulum] | several | - | SOAT1 | -
(No1) | cholesterol-ester-13,16,19-doco [endoplasmic reticulum] + H2O [endoplasmic reticulum] + 6.7022e-07 prot_P38571 [extracellular] => 13,16,19-docosatrienoic acid [endoplasmic reticulum] + cholesterol [endoplasmic reticulum] + H+ [endoplasmic reticulum] | several | - | LIPA | -
(No1) | 10,13,16,19-docosatetraenoyl-CoA [endoplasmic reticulum] + cholesterol [endoplasmic reticulum] + 2.69e-08 prot_P35610 [extracellular] => cholesterol-ester-10,13,16,19-docosa [endoplasmic reticulum] + CoA [endoplasmic reticulum] | several | - | SOAT1 | -
(No1) | 12,15,18,21-tetracosatetraenoyl-CoA [endoplasmic reticulum] + cholesterol [endoplasmic reticulum] + 2.69e-08 prot_P35610 [extracellular] => cholesterol-ester-12,15,18,21-tetracosa [endoplasmic reticulum] + CoA [endoplasmic reticulum] | several | - | SOAT1 | -
(No1) | cholesterol [endoplasmic reticulum] + linoleoyl-CoA [endoplasmic reticulum] + 2.69e-08 prot_P35610 [extracellular] => cholesterol-ester-lin [endoplasmic reticulum] + CoA [endoplasmic reticulum] | several | - | SOAT1 | -
(No1) | cholesterol-ester-lin [endoplasmic reticulum] + H2O [endoplasmic reticulum] + 6.7022e-07 prot_P38571 [extracellular] => cholesterol [endoplasmic reticulum] + H+ [endoplasmic reticulum] + linoleate [endoplasmic reticulum] | several | - | LIPA | -
(No1) | cholesterol [endoplasmic reticulum] + gamma-linolenoyl-CoA [endoplasmic reticulum] + 2.69e-08 prot_P35610 [extracellular] => cholesterol-ester-gamma-lin [endoplasmic reticulum] + CoA [endoplasmic reticulum] | several | - | SOAT1 | -
(No1) | cholesterol-ester-gamma-lin [endoplasmic reticulum] + H2O [endoplasmic reticulum] + 6.7022e-07 prot_P38571 [extracellular] => cholesterol [endoplasmic reticulum] + gamma-linolenate [endoplasmic reticulum] + H+ [endoplasmic reticulum] | several | - | LIPA | -
(No1) | cholesterol [endoplasmic reticulum] + dihomo-gamma-linolenoyl-CoA [endoplasmic reticulum] + 2.69e-08 prot_P35610 [extracellular] => cholesterol-ester-dihomo-gamma [endoplasmic reticulum] + CoA [endoplasmic reticulum] | several | - | SOAT1 | -
(No1) | cholesterol-ester-dihomo-gamma [endoplasmic reticulum] + H2O [endoplasmic reticulum] + 6.7022e-07 prot_P38571 [extracellular] => cholesterol [endoplasmic reticulum] + dihomo-gamma-linolenate [endoplasmic reticulum] + H+ [endoplasmic reticulum] | several | - | LIPA | -
(No1) | arachidonyl-CoA [endoplasmic reticulum] + cholesterol [endoplasmic reticulum] + 2.69e-08 prot_P35610 [extracellular] => cholesterol-ester-arach [endoplasmic reticulum] + CoA [endoplasmic reticulum] | several | - | SOAT1 | -
(No1) | cholesterol-ester-arach [endoplasmic reticulum] + H2O [endoplasmic reticulum] + 6.7022e-07 prot_P38571 [extracellular] => arachidonate [endoplasmic reticulum] + cholesterol [endoplasmic reticulum] + H+ [endoplasmic reticulum] | several | - | LIPA | -
(No1) | (7Z,10Z,13Z,16Z)-docosatetraenoyl-CoA [endoplasmic reticulum] + cholesterol [endoplasmic reticulum] + 2.69e-08 prot_P35610 [extracellular] => cholesterol-ester-7,10,13,16-docosa [endoplasmic reticulum] + CoA [endoplasmic reticulum] | several | - | SOAT1 | -
(No1) | cholesterol-ester-7,10,13,16-docosa [endoplasmic reticulum] + H2O [endoplasmic reticulum] + 6.7022e-07 prot_P38571 [extracellular] => adrenic acid [endoplasmic reticulum] + cholesterol [endoplasmic reticulum] + H+ [endoplasmic reticulum] | several | - | LIPA | -
(No1) | (9Z,12Z,15Z,18Z)-tetracosatetraenoyl-CoA [endoplasmic reticulum] + cholesterol [endoplasmic reticulum] + 2.69e-08 prot_P35610 [extracellular] => cholesterol-ester-9,12,15,18-tetraco [endoplasmic reticulum] + CoA [endoplasmic reticulum] | several | - | SOAT1 | -
(No1) | cholesterol-ester-9,12,15,18-tetraco [endoplasmic reticulum] + H2O [endoplasmic reticulum] + 6.7022e-07 prot_P38571 [extracellular] => (9Z,12Z,15Z,18Z)-TTA [endoplasmic reticulum] + cholesterol [endoplasmic reticulum] + H+ [endoplasmic reticulum] | several | - | LIPA | -
(No1) | (6Z,9Z,12Z,15Z,18Z)-tetracosapentaenoyl-CoA [endoplasmic reticulum] + cholesterol [endoplasmic reticulum] + 2.69e-08 prot_P35610 [extracellular] => cholesterol-ester-6,9,12,15,18-tetraco [endoplasmic reticulum] + CoA [endoplasmic reticulum] | several | - | SOAT1 | -
(No1) | cholesterol-ester-6,9,12,15,18-tetraco [endoplasmic reticulum] + H2O [endoplasmic reticulum] + 6.7022e-07 prot_P38571 [extracellular] => (6Z,9Z,12Z,15Z,18Z)-TPA [endoplasmic reticulum] + cholesterol [endoplasmic reticulum] + H+ [endoplasmic reticulum] | several | - | LIPA | -
(No1) | (4Z,7Z,10Z,13Z,16Z)-docosapentaenoyl-CoA [endoplasmic reticulum] + cholesterol [endoplasmic reticulum] + 2.69e-08 prot_P35610 [extracellular] => cholesterol-ester-4,7,10,13,16-docosa [endoplasmic reticulum] + CoA [endoplasmic reticulum] | several | - | SOAT1 | -
(No1) | cholesterol-ester-4,7,10,13,16-docosa [endoplasmic reticulum] + H2O [endoplasmic reticulum] + 6.7022e-07 prot_P38571 [extracellular] => (4Z,7Z,10Z,13Z,16Z)-DPA [endoplasmic reticulum] + cholesterol [endoplasmic reticulum] + H+ [endoplasmic reticulum] | several | - | LIPA | -
(No1) | (11Z,14Z)-eicosadienoyl-CoA [endoplasmic reticulum] + cholesterol [endoplasmic reticulum] + 2.69e-08 prot_P35610 [extracellular] => cholesterol-ester-11,14-eicosa [endoplasmic reticulum] + CoA [endoplasmic reticulum] | several | - | SOAT1 | -
(No1) | cholesterol-ester-11,14-eicosa [endoplasmic reticulum] + H2O [endoplasmic reticulum] + 6.7022e-07 prot_P38571 [extracellular] => (11Z,14Z)-eicosadienoic acid [endoplasmic reticulum] + cholesterol [endoplasmic reticulum] + H+ [endoplasmic reticulum] | several | - | LIPA | -
(No1) | (13Z,16Z)-docosadienoyl-CoA [endoplasmic reticulum] + cholesterol [endoplasmic reticulum] + 2.69e-08 prot_P35610 [extracellular] => cholesterol-ester-13,16-docosa [endoplasmic reticulum] + CoA [endoplasmic reticulum] | several | - | SOAT1 | -
(No1) | cholesterol-ester-13,16-docosa [endoplasmic reticulum] + H2O [endoplasmic reticulum] + 6.7022e-07 prot_P38571 [extracellular] => (13Z,16Z)-docosadienoic acid [endoplasmic reticulum] + cholesterol [endoplasmic reticulum] + H+ [endoplasmic reticulum] | several | - | LIPA | -
(No1) | 10,13,16-docosatrienoyl-CoA [endoplasmic reticulum] + cholesterol [endoplasmic reticulum] + 2.69e-08 prot_P35610 [extracellular] => cholesterol-ester-10,13,16-docosa [endoplasmic reticulum] + CoA [endoplasmic reticulum] | several | - | SOAT1 | -